Cardiolipin Biosynthesis CL(i-13:0/i-22:0/18:2(9Z,11Z)/i-21:0) (SMP0060187, PW061136)

Organism: Homo sapiens
Category: Disease

Description
Cardiolipin (CL) is an important component of the inner mitochondrial membrane where it constitutes about 20% of the total lipid composition. It is essential for the optimal function of numerous enzymes that are involved in mitochondrial energy metabolism. (Wikipedia) Cardiolipin biosynthesis occurs mainly in the mitochondria, but there also exists an alternative synthesis route for CDP-diacylglycerol that takes place in the endoplasmic reticulum. This second route may supplement this pathway. All membrane-localized enzymes are coloured dark green in the image. First, dihydroxyacetone phosphate (or glycerone phosphate) from glycolysis is used by the cytosolic enzyme glycerol-3-phosphate dehydrogenase [NAD(+)] to synthesize sn-glycerol 3-phosphate. Second, the mitochondrial outer membrane enzyme glycerol-3-phosphate acyltransferase esterifies an acyl-group to the sn-1 position of sn-glycerol 3-phosphate to form 1-acyl-sn-glycerol 3-phosphate (lysophosphatidic acid or LPA). Third, the enzyme 1-acyl-sn-glycerol-3-phosphate acyltransferase converts LPA into phosphatidic acid (PA or 1,2-diacyl-sn-glycerol 3-phosphate) by esterifying an acyl-group to the sn-2 position of the glycerol backbone. PA is then transferred to the inner mitochondrial membrane to continue cardiolipin synthesis. Fourth, magnesium-dependent phosphatidate cytidylyltransferase catalyzes the conversion of PA into CDP-diacylglycerol. Fifth, CDP-diacylglycerol--glycerol-3-phosphate 3-phosphatidyltransferase synthesizes phosphatidylglycerophosphate (PGP). Sixth, phosphatidylglycerophosphatase and protein-tyrosine phosphatase dephosphorylates PGP to form phosphatidylglycerol (PG). Last, cardiolipin synthase catalyzes the synthesis of cardiolipin by transferring a phosphatidyl group from a second CDP-diacylglycerol to PG. It requires a divalent metal cation cofactor. Newly synthesized cardiolipins undergo remodeling, a process carried out by the enzyme tafazzin. A mutated tafazzin gene disrupts this post-synthetic remodeling and causes Barth syndrome (BTHS), an X-linked human disease (PMID: 16973164). BTHS patients seem to lack acyl specificity and consequently, many potential cardiolipin species can exist (PMID: 16226238).

Proteins
Phosphatidate cytidylyltransferase 2 (CDS2, O95674); Cardiolipin synthase (CRLS1, Q9UJA2); CDP-diacylglycerol--glycerol-3-phosphate 3-phosphatidyltransferase, mitochondrial (PGS1, Q32NB8); Glycerol-3-phosphate acyltransferase 1, mitochondrial (GPAM, Q9HCL2); Glycerol-3-phosphate dehydrogenase [NAD(+)], cytoplasmic (GPD1, P21695); Phosphatidylglycerophosphatase and protein-tyrosine phosphatase 1 (PTPMT1, Q8WUK0); 1-acyl-sn-glycerol-3-phosphate acyltransferase epsilon (AGPAT5, Q9NUQ2)

Metabolites
CDP-DG(18:2(9Z,11Z)/i-21:0); CDP-DG(i-13:0/i-22:0); CL(i-13:0/i-22:0/18:2(9Z,11Z)/i-21:0); Coenzyme A; Cytidine monophosphate; Cytidine triphosphate; Dihydroxyacetone phosphate; Glycerol 3-phosphate; Hydrogen Ion; Isodocosanoyl-CoA; Isotridecanoyl-CoA; LPA(i-13:0/0:0); NAD; NADH; PA(i-13:0/i-22:0); PG(i-13:0/i-22:0); PGP(i-13:0/i-22:0); Phosphate; Pyrophosphate; Water

Steps
1. NADH + Dihydroxyacetone phosphate + Hydrogen Ion => NAD + Glycerol 3-phosphate; catalysed by Glycerol-3-phosphate dehydrogenase [NAD(+)], cytoplasmic (GPD1)
2. Isotridecanoyl-CoA + Glycerol 3-phosphate => Coenzyme A + LPA(i-13:0/0:0); catalysed by Glycerol-3-phosphate acyltransferase 1, mitochondrial (GPAM)
3. LPA(i-13:0/0:0) + Isodocosanoyl-CoA => Coenzyme A + PA(i-13:0/i-22:0); catalysed by 1-acyl-sn-glycerol-3-phosphate acyltransferase epsilon (AGPAT5)
4. Cytidine triphosphate + PA(i-13:0/i-22:0) => CDP-DG(i-13:0/i-22:0) + Pyrophosphate; catalysed by Phosphatidate cytidylyltransferase 2 (CDS2); EC 2.7.7.41
5. CDP-DG(i-13:0/i-22:0) + Glycerol 3-phosphate => Cytidine monophosphate + PGP(i-13:0/i-22:0); catalysed by CDP-diacylglycerol--glycerol-3-phosphate 3-phosphatidyltransferase, mitochondrial (PGS1); EC 2.7.8.5
6. Water + PGP(i-13:0/i-22:0) => PG(i-13:0/i-22:0) + Phosphate; catalysed by Phosphatidylglycerophosphatase and protein-tyrosine phosphatase 1 (PTPMT1)
7. PG(i-13:0/i-22:0) + CDP-DG(18:2(9Z,11Z)/i-21:0) => Cytidine monophosphate + CL(i-13:0/i-22:0/18:2(9Z,11Z)/i-21:0); catalysed by Cardiolipin synthase (CRLS1)

Linked pathways
Glycolysis via Dihydroxyacetone phosphate

References
PMID 16678169, PMID 21173190, PMID 22409430, PMID 18238778, PMID 16460752, PMID 24549054, PMID 7772607, PMID 14702039, PMID 17974005